One subsystem of Lactobacillus brevis KB290 (Tjmoutinho/Lactobacillus), a genome-scale metabolic model of Levilactobacillus brevis KB290: 9 reactions and 9 genes.
The model file names no subsystems; reactions are grouped by the subsystem or pathway that their identifiers have in BiGG, VMH, KEGG or MetaCyc, so a group may be only a fragment of its pathway.

1. ATP:(R)-mevalonate 5-phosphotransferase, EC 2.7.1.36
   ATP + Mevalonic acid <=> ADP + H+ + 5-phosphomevalonate  (cytosol)
   Genes: 1001583_._3_._peg_._1104 or 1001583_._3_._peg_._2207

2. ATP:(R)-5-phosphomevalonate phosphotransferase, EC 2.7.4.2
   ATP + H+ + 5-phosphomevalonate <=> ADP + 5-diphosphomevalonate  (cytosol)
   Genes: 1001583_._3_._peg_._1102

3. ATP:(R)-5-diphosphomevalonate carboxy-lyase (adding ATP; isopentenyl-diphosphate-forming), EC 4.1.1.33
   ATP + 5-diphosphomevalonate => ADP + Phosphate + CO2 + Isopentenyldiphosphate  (cytosol)
   Genes: 1001583_._3_._peg_._1103

4. trans,trans-Farnesyl-diphosphate:isopentenyl-diphosphate farnesyltranstransferase, EC 2.5.1.29
   Isopentenyldiphosphate + Farnesyldiphosphate => PPi + H+ + Geranylgeranyl diphosphate  (cytosol)
   Genes: 1001583_._3_._peg_._1544

5. Isopentenyl-diphosphate delta3-delta2-isomerase, EC 5.3.3.2
   Isopentenyldiphosphate <=> DMAPP  (cytosol)
   Genes: 1001583_._3_._peg_._1101

6. Dimethylallyl-diphosphate:isopentenyl-diphosphate, EC 2.5.1.1
   Isopentenyldiphosphate + DMAPP => PPi + H+ + Geranyldiphosphate  (cytosol)
   Genes: 1001583_._3_._peg_._982

7. Geranyl-diphosphate:isopentenyl-diphosphate geranyltrans-transferase, EC 2.5.1.10
   Isopentenyldiphosphate + Geranyldiphosphate => PPi + H+ + Farnesyldiphosphate  (cytosol)
   Genes: 1001583_._3_._peg_._982 or 1001583_._3_._peg_._982

8. Undecaprenyl diphosphate synthase, EC 2.5.1.31
   8 Isopentenyldiphosphate + Farnesyldiphosphate <=> 8 PPi + 8 H+ + Bactoprenyl diphosphate  (cytosol)
   Genes: 1001583_._3_._peg_._1272

9. (R)-Mevalonate:NAD+ oxidoreductase (CoA-acetylating), EC 1.1.1.88
   2 NAD + CoA + Mevalonic acid <=> 2 NADH + 2 H+ + HMG-CoA  (cytosol)
   Genes: 1001583_._3_._peg_._449

Genes: 1001583_._3_._peg_._1544, 1001583_._3_._peg_._1101, 1001583_._3_._peg_._1103, 1001583_._3_._peg_._1104, 1001583_._3_._peg_._2207, 1001583_._3_._peg_._449, 1001583_._3_._peg_._982, 1001583_._3_._peg_._1102, 1001583_._3_._peg_._1272

Subsystem: Terpenoid backbone biosynthesis